# De Novo Triacylglycerol Biosynthesis TG(a-21:0/i-14:0/i-16:0) (SMP0106906, PW107947)

Organism: Rattus norvegicus
Category: Metabolic

## Reactions and transport
1. NADH + Dihydroxyacetone phosphate + Hydrogen Ion => NAD + Glycerol 3-phosphate; catalyst: Glycerol-3-phosphate dehydrogenase [NAD(+)], cytoplasmic (Gpd1l)
2. Anteisoheneicosanoyl-CoA + Glycerol 3-phosphate => Coenzyme A + LPA(a-21:0/0:0); catalyst: Glycerol-3-phosphate acyltransferase 2, mitochondrial (Gpat2)
3. Transport: LPA(a-21:0/0:0) [Mitochondrial Outer Membrane] => LPA(a-21:0/0:0) [Endoplasmic Reticulum Membrane]
4. Isotetradecanoyl-CoA + LPA(a-21:0/0:0) => Coenzyme A + PA(a-21:0/i-14:0); catalyst: 1-acylglycerol-3-phosphate O-acyltransferase 1
5. Water + PA(a-21:0/i-14:0) => DG(a-21:0/i-14:0/0:0) + Phosphate; catalyst: Lipin 2
6. Isohexadecanoyl-CoA + DG(a-21:0/i-14:0/0:0) => Coenzyme A + TG(a-21:0/i-14:0/i-16:0); catalyst: Diacylglycerol O-acyltransferase (Dgat1)

## Linked pathways
Glycolysis via Dihydroxyacetone phosphate

## Proteins
Glycerol-3-phosphate dehydrogenase [NAD(+)] (Gpd1l, D3ZAP9); Glycerol-3-phosphate acyltransferase 2, mitochondrial (Gpat2, D3ZI76); 1-acylglycerol-3-phosphate O-acyltransferase 1; Lipin 2; Diacylglycerol O-acyltransferase 1 (Dgat1, Q9ERM3)

## Metabolites
Anteisoheneicosanoyl-CoA; Coenzyme A; DG(a-21:0/i-14:0/0:0); Dihydroxyacetone phosphate; Glycerol 3-phosphate; Hydrogen Ion; Isohexadecanoyl-CoA; Isotetradecanoyl-CoA; LPA(a-21:0/0:0); NAD; NADH; PA(a-21:0/i-14:0); Phosphate; TG(a-21:0/i-14:0/i-16:0); Water

## Description
A triglyceride (TG, triacylglycerol, TAG, or triacylglyceride) is an ester derived from glycerol and three fatty acids. Triglycerides are the main constituents of body fat in humans and other animals, as well as vegetable fat. They are also present in the blood to enable the bidirectional transference of adipose fat and blood glucose from the liver, and are a major component of human skin oils (Wikipedia). De novo biosynthesis of triglycerides is also known as the phosphatidic acid pathway, and it is mainly associated with the liver and adipose tissue. All membrane-localized enzymes are coloured dark green in the image. First, dihydroxyacetone phosphate (or glycerone phosphate) from glycolysis is used by the cytosolic enzyme glycerol-3-phosphate dehydrogenase [NAD(+)] to synthesize sn-glycerol 3-phosphate. Second, the mitochondrial outer membrane enzyme glycerol-3-phosphate acyltransferase esterifies an acyl-group to the sn-1 position of sn-glycerol 3-phosphate to form 1-acyl-sn-glycerol 3-phosphate (lysophosphatidic acid or LPA). The next three steps are localized to the endoplasmic reticulum membrane. The enzyme 1-acyl-sn-glycerol-3-phosphate acyltransferase converts LPA into phosphatidic acid (1,2-diacyl-sn-glycerol 3-phosphate) by esterifying an acyl-group to the sn-2 position of the glycerol backbone. Next, magnesium-dependent phosphatidate phosphatase catalyzes the conversion of phosphatidic acid into diacylglycerol. Last, the enzyme diacylglycerol O-acyltransferase synthesizes triacylglycerol from diacylglycerol and a fatty acyl-CoA.